2702.466 (emmamglass/bacterialvaginosis_interactions): Valine, leucine and isoleucine biosynthesis
Organism: Gardnerella vaginalis
5 reactions and 1 gene.
The model file names no subsystems; reactions are grouped by the subsystem or pathway that their identifiers have in BiGG, VMH, KEGG or MetaCyc, so a group may be only a fragment of its pathway.
The model names genes by KEGG entries, such as gvg:HMPREF0421_20896. These are probably homologs, not this organism's own genes.

- Pyruvate + H+ + 2-Oxobutyrate ⇌ CO2 + 2-Aceto-2-hydroxybutanoate in the cytosol. Acetolactate Synthase (EC 2.2.1.6), encoded by gvg:HMPREF0421_20896.
- 2 Pyruvate + H+ → CO2 + (2S)-2-hydroxy-2-methyl-3-oxobutanoate in the cytosol. (S)-2-acetolactate pyruvate-lyase (carboxylating) (EC 2.2.1.6, 4.1.3.18), encoded by gvg:HMPREF0421_20896.
- (2R)-2,3-dihydroxy-3-methylbutanoate → 3-Methyl-2-oxobutanoate + H2O in the cytosol. (R)-2,3-Dihydroxy-3-methylbutanoate hydro-lyase (EC 4.2.1.9), no gene assigned.
- L-Valine + Pyruvate ⇌ L-Alanine + 3-Methyl-2-oxobutanoate in the cytosol. L-Valine:pyruvate aminotransferase (EC 2.6.1.66), no gene assigned.
- L-Isoleucine + H2O + NAD ⇌ 3MOP + NADH + NH3 + H+ in the cytosol. L-Isoleucine:NAD+ oxidoreductase(deaminating) (EC 1.4.1.9), no gene assigned.